Cationic antimicrobial peptide (CAMP) resistance - Bdellovibrio bacteriovorus W
KEGG pathway bbw01503
Organism: Bdellovibrio bacteriovorus W (Prokaryotes > Bacteria > Bdellovibrionota > Bdellovibrio)
Genes are placed on KEGG's reference pathway by orthology. The organism may not use every step.
Class: Human Diseases > Drug resistance: antimicrobial

Cationic antimicrobial peptides (CAMPs) play an important role in host defense against microbial infection and are key components of the innate immune response. These are found among all classes of life ranging from prokaryotes to humans. In addition to the natural peptides, thousands of synthetic variants have been produced. CAMPs weaken the integrity of the bacterial inner and outer membranes and subsequently kill bacterial cells. On the other hand, bacteria have developed a number of mechanisms against CAMPs. These resistance mechanisms include decreased affinity to CAMPs by substitution of anionic cell surface constituents with cationic molecules; biosynthesis and crosslinking of cell envelope components; external trapping mechanisms that bind or neutralize the CAMPs by direct secretion of proteins, or the release of CAMPs binding molecules from the host cell surface; membrane efflux pumps; and production of peptidases.

Interactions and regulation (reference wiring, genes placed by orthology):
* BDW_03445 [acrB] group (BDW_03445 [acrB], BDW_03945 [acrB], BDW_06660 [acrB], BDW_11205 [acrB]) binds BDW_01405 [tolC] group (BDW_01405 [tolC], BDW_03435 [tolC], BDW_06655 [tolC], BDW_10745 [tolC], BDW_10975 [tolC], BDW_11210 [tolC]).
* BDW_05095 [lpxA] activates KDO2-lipid A.

Genes:
* BDW_09715: hypothetical protein [K01448; EC 3.5.1.28]
* BDW_10170: serine protease MucD precursor [K04771; EC 3.4.21.107]
* BDW_00630: peptidyl-prolyl cis-trans isomerase [K03767; EC 5.2.1.8]
* BDW_03445: acriflavin resistance protein [K18138]
* BDW_03945: acriflavin resistance protein [K18138]
* BDW_06660: NolG efflux transporter [K18138]
* BDW_11205: efflux transporter [K18138]
* BDW_01405: outer membrane efflux protein [K12340]
* BDW_03435: outer membrane efflux protein [K12340]
* BDW_06655: hypothetical protein [K12340]
* BDW_10745: HAS ABC exporter outer membrane component [K12340]
* BDW_10975: FusA/NodT family protein [K12340]
* BDW_11210: putative outer membrane protein [K12340]
* BDW_05095: UDP-N-acetylglucosamine acyltransferase [K00677; EC 2.3.1.129]
